BbovisT2Bo (maureencarey/paradigm): Aromatic Compounds Degradation, Toluene Pathway
Organism: an organism or community that the file does not name
3 reactions and 1 gene.
The model file names no subsystems; reactions are grouped by the subsystem or pathway that their identifiers have in BiGG, VMH, KEGG or MetaCyc, so a group may be only a fragment of its pathway.

1. 2 hydroxymuconic semi aldehyde (HMSH), EC 3.7.1.9
   2-Hydroxymuconate semialdehyde + H2O -> Formate + 2 H+ + 2-Oxopent-4-enoate  (cytoplasm)
   Genes: BBOV_II006840-t26_1-p1

2. 2 hydroxymuconic semi aldehyde  p xylene (HMSH2), EC 3.7.1.9
   H2O + 2-Hydroxy-5-methyl-cis,cis-muconic semialdehyde -> 2-Hydroxy-cis-hex-2,4-dienoate + Formate + H+  (cytoplasm)
   Genes: BBOV_II006840-t26_1-p1

3. 2 hydroxymuconic semi aldehyde  m xylene (HMSH3), EC 3.7.1.-
   2-Hydroxy-6-keto-2,4-heptadienoate + H2O -> Acetate + H+ + 2-Oxopent-4-enoate  (cytoplasm)
   Genes: BBOV_II006840-t26_1-p1